One subsystem of Arnold2014_fum2_Cntl_Loopless_Cyclic_D0 (HAHerrmann/FluxSamplingCol0Fum2), a genome-scale metabolic model of Arabidopsis thaliana: 6 reactions and 9 genes.

- Threonine => 2-Oxobutanoate + Ammonia in the chloroplast. Thr dehydratase (EC 4.3.1.19), encoded by 4*(OMR1 [AT3G10050]). Closed in the default model.
- 2-Oxobutanoate + 2-(alpha-Hydroxyethyl)thiamine diphosphate => 2-Aceto-2-hydroxybutanoate + ThPP, Thiamine pyrophosphate in the chloroplast. AL synthase (EC 2.2.1.6), encoded by 2*(CSR1 [AT3G48560]). Closed in the default model.
- 2-Aceto-2-hydroxybutanoate => (R)-3-Hydroxy-3-methyl-2-oxopentanoate in the chloroplast. Ketol-acid reductoisomerase (EC 1.1.1.86), encoded by AT3G58610. Closed in the default model.
- (R)-3-Hydroxy-3-methyl-2-oxopentanoate + NADPH + H+, proton => NADP+ + 2,3-Dihydroxy-3-methylpentanoate in the chloroplast. Ketol-acid reductoisomerase (EC 1.1.1.86), encoded by AT3G58610. Closed in the default model.
- 2,3-Dihydroxy-3-methylpentanoate => 3-Methyl-2-oxopentanoate + H2O, water in the chloroplast. DH-acid dehydratase (EC 4.2.1.9), encoded by AT3G23940. Closed in the default model.
- 3-Methyl-2-oxopentanoate + Glutamate => alpha-Ketoglutarate, 2-Oxoglutarate + Isoleucine in the chloroplast. B.-chain-aa transaminase (EC 2.6.1.42), encoded by BCAT3 [AT3G49680] or BCAT-2 [AT1G10070] or ATBCAT-5 [AT5G65780]. Closed in the default model.

Genes: 4*, OMR1, 2*, CSR1, AT3G58610, AT3G23940, BCAT3, BCAT-2, ATBCAT-5

Subsystem: isoleucine synthesis